vitamin K-epoxide cycle in an organism or community that the file does not name
Subsystem of Mergem of CHO translated to metanetx (mergem v1.1.0) (natJimenez/eukaryo_methods), a genome-scale metabolic model of an organism or community that the file does not name. It holds 4 reactions and 5 genes.

reaction | equation | compartment | EC | gene rule | PMID
MNXR164405: quinone reductase (thioredoxin) | phylloquinone + a protein with reduced L-cysteine residues → phylloquinol + a protein with a disulfide bond | cytosol | - | gp_EGW__ONE____TWO____SIX____SIX____NINE______FOUR____SIX______ONE__ or gp_EGW__ZERO____THREE____TWO____FOUR____FOUR______FOUR____SIX______ONE__ | -
MNXR116461: peptidyl-glutamate 4-carboxylase | CO2 + a [protein]-α-L-glutamate + phylloquinol + dioxygen → a [protein] 4-carboxy-L-glutamate + vitamin K 2,3-epoxide + H+ + H2O | cytosol | - | gp_EGV__NINE____THREE____ONE____NINE____FOUR______FOUR____SIX______ONE__ | -
MNXR114904: vitamin-K-epoxide reductase | vitamin K 2,3-epoxide + a protein with reduced L-cysteine residues → phylloquinone + H2O + a protein with a disulfide bond | cytosol | - | gp_EGW__ONE____TWO____SIX____SIX____NINE______FOUR____SIX______ONE__ or gp_EGW__ZERO____THREE____TWO____FOUR____FOUR______FOUR____SIX______ONE__ | -
MNXR187559: phylloquinone reductase | NAD(P)H + phylloquinone + H+ → NAD(P)+ + phylloquinol | cytosol | - | gp_EGW__ZERO____ONE____THREE____SEVEN____FIVE______FOUR____SIX______ONE__ or gp_EGW__ZERO____FOUR____SEVEN____SIX____ONE______FOUR____SIX______ONE__ | -

Genes: gp_EGW__ONE____TWO____SIX____SIX____NINE______FOUR____SIX______ONE__, gp_EGW__ZERO____THREE____TWO____FOUR____FOUR______FOUR____SIX______ONE__, gp_EGV__NINE____THREE____ONE____NINE____FOUR______FOUR____SIX______ONE__, gp_EGW__ZERO____ONE____THREE____SEVEN____FIVE______FOUR____SIX______ONE__, gp_EGW__ZERO____FOUR____SEVEN____SIX____ONE______FOUR____SIX______ONE__